Organism: Bacteroides stercoris ATCC 43183
Category: Metabolite Pathway / Metabolic
Propagated by homology from SMP0002096

Summary:
The most common pathway for methylglyoxal detoxification is the glyoxalase system, which is composed of two enzymes that together convert methylglyoxal to (R)-lactate in the presence of glutathione. However, in E. coli, a single enzyme, glyoxalase III, catalyzes this conversion in a single step without involvement of glutathione. Activity of glyoxalase III increases at the transition to stationary phase and expression is dependent on RpoS, suggesting that this pathway may be important during stationary phase. (EcoCyc)

Pathway: Methylglyoxal Degradation II (SMP0529989)